jmc_AM1_KO (jeremymchacon/comets_protocols): Citric Acid Cycle
Organism: an organism or community that the file does not name
8 reactions.
The model file names no subsystems; reactions are grouped by the subsystem or pathway that their identifiers have in BiGG, VMH, KEGG or MetaCyc, so a group may be only a fragment of its pathway.

- ATP C10H12N5O13P3 + Coenzyme A + Succinate ⇌ ADP C10H12N5O10P2 + Phosphate + Succinyl-CoA in the cytosol. Succinyl-CoA synthetase (ADP-forming) (EC 6.2.1.5), no gene assigned.
- Flavin adenine dinucleotide oxidized + Succinate ⇌ Flavin adenine dinucleotide reduced + Fumarate in the cytosol. Succinate dehydrogenase (EC 1.3.5.1), no gene assigned.
- Fumarate + H2O ⇌ mal-L in the cytosol. Fumarase (EC 4.2.1.2), no gene assigned.
- mal-L + Nicotinamide adenine dinucleotide ⇌ H+ + Nicotinamide adenine dinucleotide - reduced + Oxaloacetate in the cytosol. Malate dehydrogenase (EC 1.1.1.299, 1.1.1.37), no gene assigned.
- Oxaloacetate + Acetyl-CoA + H2O → Citrate + Coenzyme A + H+ in the cytosol. Citrate synthase (EC 2.3.3.1, 2.3.3.16, 2.3.3.3), no gene assigned.
- Citrate ⇌ Isocitrate in the cytosol. Aconitate hydratase (EC 4.2.1.3), no gene assigned.
- Isocitrate + Nicotinamide adenine dinucleotide phosphate ⇌ 2-Oxoglutarate + CO2 + Nicotinamide adenine dinucleotide phosphate - reduced in the cytosol. ICDHy, no gene assigned.
- mal-L + ubq8 → Oxaloacetate + ubq8h2 in the cytosol. Malate dehydrogenase (ubiquinone 8 as acceptor), no gene assigned.